One subsystem of BiGGr 300269_12, a genome-scale metabolic model of Shigella sonnei Ss046 (genome 300269.12): 9 reactions and 11 genes.
The model file names no subsystems; reactions are grouped by the subsystem or pathway that their identifiers have in BiGG, VMH, KEGG or MetaCyc, so a group may be only a fragment of its pathway.

1. methylglyoxal synthase, EC 4.2.3.3
   glycerone phosphate(2-) => methylglyoxal + phosphate  (cytosol)
   Genes: JJOIKOHH_01033

2. lactoylglutathione lyase, EC 4.4.1.5
   glutathionate(1-) + methylglyoxal => (R)-S-lactoylglutathionate(1-)  (cytosol)
   Genes: JJOIKOHH_01621

3. hydroxyacylglutathione hydrolase, EC 3.1.2.6
   H2O + (R)-S-lactoylglutathionate(1-) => glutathionate(1-) + hydron + (R)-lactate  (cytosol)
   Genes: JJOIKOHH_00238

4. aldose reductase (methylglyoxal), EC 1.1.1, 1.1.1.-
   hydron + methylglyoxal + NADPH(4-) => hydroxyacetone + NADP(3-)  (cytosol)
   Genes: JJOIKOHH_03434 or JJOIKOHH_00233 or JJOIKOHH_01487 or JJOIKOHH_03425 or JJOIKOHH_00341

5. L-Lactaldehyde:NADP+ 1-oxidoreductase, EC 1.1.1.283, 1.2.1.49
   hydron + methylglyoxal + NADPH(4-) => (S)-lactaldehyde + NADP(3-)  (cytosol)

6. D-Lactaldehyde:NAD+ 1-oxidoreductase, EC 1.1.1.78, 1.1.1.79
   hydron + methylglyoxal + NADH(2-) => (R)-lactaldehyde + NAD(1-)  (cytosol)
   Genes: JJOIKOHH_04489

7. aldose reductase (methylglyoxal) (nadh)
   hydron + methylglyoxal + NADH(2-) => hydroxyacetone + NAD(1-)  (cytosol)
   Genes: GAP

8. glyoxalase III, EC 4.2.1.130
   H2O + methylglyoxal => hydron + (R)-lactate  (cytosol)
   Genes: JJOIKOHH_02210

9. Aminoacetone:oxygen oxidoreductase(deaminating)(flavin-containing), EC 1.4.3.21, 1.4.3.4, 1.4.3.6
   ammonioacetone + H2O + dioxygen => hydrogen peroxide + methylglyoxal + ammonium  (cytosol)

Genes: JJOIKOHH_01033, JJOIKOHH_01621, JJOIKOHH_02210, JJOIKOHH_00238, JJOIKOHH_03434, JJOIKOHH_00233, JJOIKOHH_01487, JJOIKOHH_03425, JJOIKOHH_00341, JJOIKOHH_04489, GAP

Subsystem: Methylglyoxal Metabolism